Metabolic pathways - Neobacillus drentensis (part 8 of 9)
KEGG pathway ndt01100
Organism: Neobacillus drentensis (Prokaryotes > Bacteria > Bacilli > Neobacillus)
The steps and any description are KEGG's general ones. This genome's genes are matched to them by orthology.

Further reactions:
- 4-Amino-5-aminomethyl-2-methylpyrimidine <=> 4-Amino-5-hydroxymethyl-2-methylpyrimidine. 4-Amino-5-aminomethyl-2-methylpyrimidine + H2O <=> 4-Amino-5-hydroxymethyl-2-methylpyrimidine + Ammonia (R09993, EC 3.5.99.2). Catalysed by thiaminase (transcriptional activator TenA): tenA.
- Tryptamine <=> Indole-3-acetaldehyde. Tryptamine + H2O + Oxygen <=> Indole-3-acetaldehyde + Ammonia + Hydrogen peroxide (R02173, EC 1.4.3.4). Catalysed by monoamine oxidase: L1999_14695.
- 3-Hydroxy-9,10-secoandrosta-1,3,5(10)-triene-9,17-dione <=> 3,4-Dihydroxy-9,10-secoandrosta-1,3,5(10)-triene-9,17-dione. 3-Hydroxy-9,10-secoandrosta-1,3,5(10)-triene-9,17-dione + Reduced FMN + Oxygen <=> 3,4-Dihydroxy-9,10-secoandrosta-1,3,5(10)-triene-9,17-dione + FMN + H2O (R09819, EC 1.14.14.12). Catalysed by 3-hydroxy-9,10-secoandrosta-1,3,5(10)-triene-9,17-dione monooxygenase: L1999_06760.
- Thymine <=> Thymidine. Thymidine + Orthophosphate <=> Thymine + 2-Deoxy-D-ribose 1-phosphate (R01570, EC 2.4.2.2). Catalysed by pyrimidine-nucleoside phosphorylase: L1999_20925, L1999_27120.
- Thymidine <=> dTMP. ATP + Thymidine <=> ADP + dTMP (R01567, EC 2.7.1.21). Catalysed by thymidine kinase: L1999_28615.
- dTTP <=> dTMP. dTTP + H2O <=> dTMP + Diphosphate (R11323, EC 3.6.1.-). Catalysed by nucleoside triphosphate pyrophosphatase: L1999_22475.
- Thymidine <=> dTMP. dTMP + H2O <=> Thymidine + Orthophosphate (R01569, EC 3.1.3.5). Catalysed by 2',3'-cyclic-nucleotide 2'-phosphodiesterase / 3'-nucleotidase / 5'-nucleotidase: L1999_25650.
- 3-Hydroxypimeloyl-CoA <=> 3-Oxopimeloyl-CoA. 3-Hydroxypimeloyl-CoA + NAD+ <=> 3-Oxopimeloyl-CoA + NADH + H+ (R05305, EC 1.1.1.35). Catalysed by 3-hydroxyacyl-CoA dehydrogenase: L1999_25210.
- 3-Oxopimeloyl-CoA <=> Glutaryl-CoA. 3-Oxopimeloyl-CoA + CoA <=> Glutaryl-CoA + Acetyl-CoA (R05586, EC 2.3.1.16). Catalysed by acetyl-CoA acyltransferase: L1999_04350, L1999_25205.
- Biotin <=> Biotinyl-5'-AMP. ATP + Biotin <=> Diphosphate + Biotinyl-5'-AMP (R01074, EC 6.3.4.15). Catalysed by BirA family transcriptional regulator, biotin operon repressor / biotin---[acetyl-CoA-carboxylase] ligase: L1999_20465.
- Biotinyl-5'-AMP <=> Holo-[carboxylase]. Biotinyl-5'-AMP + Apo-[carboxylase] <=> AMP + Holo-[carboxylase] (R05145, EC 6.3.4.15). Catalysed by BirA family transcriptional regulator, biotin operon repressor / biotin---[acetyl-CoA-carboxylase] ligase: L1999_20465.
- Allantoate <=> (S)-Ureidoglycine. Allantoate + H2O <=> (S)-Ureidoglycine + Ammonia + CO2 (R02423, EC 3.5.3.9). Catalysed by allantoate deiminase: L1999_13520, L1999_14110.
- Urea <=> Urea-1-carboxylate. ATP + Urea + HCO3- <=> ADP + Orthophosphate + Urea-1-carboxylate (R00774, EC 6.3.4.6). Catalysed by urea/guanidine carboxylase: uca (L1999_11120).
- Urea-1-carboxylate <=> CO2. Urea-1-carboxylate + H2O <=> 2 CO2 + 2 Ammonia (R00005, EC 3.5.1.54). Catalysed by allophanate hydrolase: atzF (L1999_11115).
- Urea <=> HCO3-. Urea + 2 H2O <=> HCO3- + 2 Ammonia (R13420, EC 3.5.1.5). Catalysed by urease subunit alpha: ureC (L1999_13685); urease subunit beta: ureB (L1999_13680); urease subunit gamma: L1999_13675.
- HCO3- <=> CO2. HCO3- + H+ <=> CO2 + H2O (R10092, EC 4.2.1.1). Catalysed by carbonic anhydrase: L1999_23610.
- Starch <=> Dextrin. Starch <=> Dextrin + Maltose (R02112, EC 3.2.1.1). Catalysed by alpha-amylase: L1999_26750.
- Maltodextrin <=> Maltose. Maltodextrin + H2O <=> Maltose (R11262, EC 3.2.1.1). Catalysed by alpha-amylase: L1999_26750.
- Maltose <=> D-Glucose. Maltose + H2O <=> 2 D-Glucose (R00028, EC 3.2.1.20). Catalysed by alpha-glucosidase: L1999_04130.
- 4a-Hydroxytetrahydrobiopterin <=> Dihydrobiopterin. 4a-Hydroxytetrahydrobiopterin <=> Dihydrobiopterin + H2O (R04734, EC 4.2.1.96). Catalysed by 4a-hydroxytetrahydrobiopterin dehydratase: L1999_22870.
- Tetrahydrobiopterin <=> 7,8-Dihydrobiopterin. Tetrahydrobiopterin + NADP+ <=> 7,8-Dihydrobiopterin + NADPH + H+ (R11765, EC 1.5.1.3). Catalysed by dihydrofolate reductase: L1999_19795.
- Naringenin 7-O-beta-D-glucoside <=> Naringin. Naringin + H2O <=> Naringenin 7-O-beta-D-glucoside + beta-L-Rhamnose (R13064, EC 3.2.1.40). Catalysed by alpha-L-rhamnosidase: L1999_06990, L1999_07055, L1999_07130, L1999_07260, L1999_07325, L1999_07370, L1999_09500, L1999_17255, L1999_17340, L1999_17590.
- Naringenin <=> Naringenin 7-O-beta-D-glucoside. Naringenin 7-O-beta-D-glucoside + H2O <=> Naringenin + beta-D-Glucose (R13081, EC 3.2.1.21). Catalysed by beta-glucosidase: L1999_01770, L1999_02675, L1999_02680, L1999_03385, L1999_03420, L1999_03455, L1999_07150, L1999_07265, L1999_07335, L1999_09485, L1999_09610, bglX, L1999_16690, L1999_17085, L1999_17250, L1999_17330, L1999_27270; beta-glucosidase: L1999_07045, L1999_07095, L1999_17130.
- Tyramine <=> 4-Hydroxyphenylacetaldehyde. Tyramine + H2O + Oxygen <=> 4-Hydroxyphenylacetaldehyde + Ammonia + Hydrogen peroxide (R02382, EC 1.4.3.4). Catalysed by monoamine oxidase: L1999_14695.
- (S)-4-Hydroxymandelonitrile <=> Dhurrin. Dhurrin + H2O <=> (S)-4-Hydroxymandelonitrile + beta-D-Glucose (R10035, EC 3.2.1.21). Catalysed by beta-glucosidase: L1999_01770, L1999_02675, L1999_02680, L1999_03385, L1999_03420, L1999_03455, L1999_07150, L1999_07265, L1999_07335, L1999_09485, L1999_09610, bglX, L1999_16690, L1999_17085, L1999_17250, L1999_17330, L1999_27270; beta-glucosidase: L1999_07045, L1999_07095, L1999_17130.
- N-Acylsphingosine <=> Glucosylceramide. Glucosylceramide + H2O <=> D-Glucose + N-Acylsphingosine (R01498, EC 3.2.1.45). Catalysed by glucosylceramidase: L1999_10580.
- Reduced FMN <=> FMN. Reduced FMN + NADP+ <=> FMN + NADPH + H+ (R05706, EC 1.5.1.38, 1.5.1.39). Catalysed by FMN reductase: ssuE; FMN reductase (NADPH): nfsA (L1999_05385); FMN reductase [NAD(P)H]: L1999_12815.
- S-(Hydroxymethyl)glutathione <=> S-Formylglutathione. S-(Hydroxymethyl)glutathione + NAD+ <=> S-Formylglutathione + NADH + H+ (R06983, EC 1.1.1.284). Catalysed by S-(hydroxymethyl)glutathione dehydrogenase / alcohol dehydrogenase: L1999_13995, L1999_26740.
- Molybdoenzyme molybdenum cofactor <=> Cytidylyl molybdenum cofactor. Molybdoenzyme molybdenum cofactor + CTP <=> Cytidylyl molybdenum cofactor + Diphosphate (R11582, EC 2.7.7.76). Catalysed by molybdenum cofactor cytidylyltransferase: L1999_04935.
- Dopamine <=> 3,4-Dihydroxyphenylacetaldehyde. Dopamine + H2O + Oxygen <=> 3,4-Dihydroxyphenylacetaldehyde + Ammonia + Hydrogen peroxide (R04300, EC 1.4.3.4). Catalysed by monoamine oxidase: L1999_14695.
- 3-Methoxytyramine <=> 3-Methoxy-4-hydroxyphenylacetaldehyde. 3-Methoxytyramine + H2O + Oxygen <=> 3-Methoxy-4-hydroxyphenylacetaldehyde + Hydrogen peroxide + Ammonia (R04890, EC 1.4.3.4). Catalysed by monoamine oxidase: L1999_14695.
- 5-Oxoproline <=> L-Glutamate. ATP + 5-Oxoproline + 2 H2O <=> ADP + Orthophosphate + L-Glutamate (R00251, EC 3.5.2.9). Catalysed by 5-oxoprolinase (ATP-hydrolysing) subunit A: L1999_24775.
- Propanoate <=> Propanoyl-CoA. ATP + Propanoate + CoA <=> AMP + Diphosphate + Propanoyl-CoA (R00925, EC 6.2.1.1). Catalysed by acetyl-CoA synthetase: L1999_09850, L1999_16805, acsA.
- Propanoate <=> Propanoyl-CoA. Acetyl-CoA + Propanoate <=> Acetate + Propanoyl-CoA (R00928, EC 2.8.3.1). Catalysed by propionate CoA-transferase: L1999_29030.
- Propanoate <=> Propanoyl phosphate. ATP + Propanoate <=> ADP + Propanoyl phosphate (R01353, EC 2.7.2.1). Catalysed by acetate kinase: L1999_23165.
- D-Tagatose 6-phosphate <=> D-Tagatose 1,6-bisphosphate. D-Tagatose 6-phosphate + ATP <=> D-Tagatose 1,6-bisphosphate + ADP (R03236, EC 2.7.1.11). Catalysed by 6-phosphofructokinase 1: pfkA.
- D-Tagatose 6-phosphate <=> D-Tagatose 1,6-bisphosphate. CTP + D-Tagatose 6-phosphate <=> CDP + D-Tagatose 1,6-bisphosphate (R03237, EC 2.7.1.11). Catalysed by 6-phosphofructokinase 1: pfkA.
- D-Tagatose 6-phosphate <=> D-Tagatose 1,6-bisphosphate. UTP + D-Tagatose 6-phosphate <=> UDP + D-Tagatose 1,6-bisphosphate (R03238, EC 2.7.1.11). Catalysed by 6-phosphofructokinase 1: pfkA.
- D-Tagatose 6-phosphate <=> D-Tagatose 1,6-bisphosphate. ITP + D-Tagatose 6-phosphate <=> IDP + D-Tagatose 1,6-bisphosphate (R03239, EC 2.7.1.11). Catalysed by 6-phosphofructokinase 1: pfkA.
- myo-Inositol 4-phosphate <=> myo-Inositol. myo-Inositol 4-phosphate + H2O <=> myo-Inositol + Orthophosphate (R01186, EC 3.1.3.25). Catalysed by myo-inositol-1(or 4)-monophosphatase: L1999_07945.
- Glycerone <=> Glycerone phosphate. Phosphoenolpyruvate + Glycerone <=> Pyruvate + Glycerone phosphate (R01012, EC 2.7.1.121). Catalysed by phosphoenolpyruvate---glycerone phosphotransferase subunit DhaK: dhaK (L1999_26495); phosphoenolpyruvate---glycerone phosphotransferase subunit DhaL: dhaL (L1999_26490).
- Glycerone <=> Glycerol. Glycerol + NAD+ <=> Glycerone + NADH + H+ (R01034, EC 1.1.1.6). Catalysed by glycerol dehydrogenase: L1999_18515.
- 4-Aminobutyraldehyde <=> 4-Aminobutanoate. 4-Aminobutyraldehyde + NADP+ + H2O <=> 4-Aminobutanoate + NADPH + H+ (R01986, EC 1.2.1.3). Catalysed by aldehyde dehydrogenase (NAD+): L1999_11870, L1999_13225, L1999_16210.
- 4-Aminobutyraldehyde <=> 4-Aminobutanoate. 4-Aminobutyraldehyde + NAD+ + H2O <=> 4-Aminobutanoate + NADH + H+ (R02549, EC 1.2.1.3). Catalysed by aldehyde dehydrogenase (NAD+): L1999_11870, L1999_13225, L1999_16210.
- Putrescine <=> 4-Aminobutyraldehyde. Putrescine + 2-Oxoglutarate <=> 4-Aminobutyraldehyde + L-Glutamate (R01155, EC 2.6.1.82). Catalysed by putrescine aminotransferase: L1999_23935.
- Carboxyspermidine <=> Spermidine. Carboxyspermidine <=> Spermidine + CO2 (R09081, EC 4.1.1.96). Catalysed by carboxynorspermidine decarboxylase: nspC.
- Agmatine <=> N1-[(S)-3-amino-3-carboxypropyl]agmatine. N1-[(S)-3-amino-3-carboxypropyl]agmatine + NADP+ + H2O <=> Agmatine + L-Aspartate 4-semialdehyde + NADPH + H+ (R13291, EC 1.5.1.55). Catalysed by carboxyaminopropylagmatine dehydrogenase: L1999_29055.
- N1-[(S)-3-amino-3-carboxypropyl]agmatine <=> N1-(3-Aminopropyl)agmatine. N1-[(S)-3-amino-3-carboxypropyl]agmatine <=> N1-(3-Aminopropyl)agmatine + CO2 (R13284, EC 4.1.1.127). Catalysed by carboxyaminopropylagmatine decarboxylase: nspC.
- L-Noradrenaline <=> 3,4-Dihydroxymandelaldehyde. L-Noradrenaline + H2O + Oxygen <=> 3,4-Dihydroxymandelaldehyde + Ammonia + Hydrogen peroxide (R02532, EC 1.4.3.4). Catalysed by monoamine oxidase: L1999_14695.
- 3,4-Dihydroxymandelaldehyde <=> L-Adrenaline. L-Adrenaline + H2O + Oxygen <=> 3,4-Dihydroxymandelaldehyde + Methylamine + Hydrogen peroxide (R02919, EC 1.4.3.4). Catalysed by monoamine oxidase: L1999_14695.
- L-Metanephrine <=> 3-Methoxy-4-hydroxyphenylglycolaldehyde. L-Metanephrine + H2O + Oxygen <=> 3-Methoxy-4-hydroxyphenylglycolaldehyde + Hydrogen peroxide + Methylamine (R04894, EC 1.4.3.4). Catalysed by monoamine oxidase: L1999_14695.
- 3,4-Dihydroxymandelaldehyde <=> 3,4-Dihydroxyphenylethyleneglycol. 3,4-Dihydroxyphenylethyleneglycol + NAD+ <=> 3,4-Dihydroxymandelaldehyde + NADH + H+ (R04880, EC 1.1.1.1). Catalysed by S-(hydroxymethyl)glutathione dehydrogenase / alcohol dehydrogenase: L1999_13995, L1999_26740; acetaldehyde dehydrogenase / alcohol dehydrogenase: adhE.
- L-Normetanephrine <=> 3-Methoxy-4-hydroxyphenylglycolaldehyde. L-Normetanephrine + H2O + Oxygen <=> 3-Methoxy-4-hydroxyphenylglycolaldehyde + Ammonia + Hydrogen peroxide (R04893, EC 1.4.3.4). Catalysed by monoamine oxidase: L1999_14695.
- L-Glutamate 5-semialdehyde <=> L-Glutamate. L-Glutamate 5-semialdehyde + NAD+ + H2O <=> L-Glutamate + NADH + H+ (R00245, EC 1.2.1.88). Catalysed by 1-pyrroline-5-carboxylate dehydrogenase: pruA.
- 3'-Phosphoadenylyl sulfate <=> Adenylyl sulfate. 3'-Phosphoadenylyl sulfate + H2O <=> Adenylyl sulfate + Orthophosphate (R00508, EC 3.1.3.7). Catalysed by bifunctional oligoribonuclease and PAP phosphatase NrnA: L1999_23100.
- Parapyruvate <=> Pyruvate. Parapyruvate <=> 2 Pyruvate (R00008, EC 4.1.3.17). Catalysed by 4-hydroxy-4-methyl-2-oxoglutarate aldolase: L1999_06955.
- D-Galactose <=> D-Tagatose (R13545, EC 5.3.1.4). Catalysed by L-arabinose isomerase: araA.
- Arabinan <=> L-Arabinose. Arabinan + H2O <=> Arabinan + L-Arabinose (R01762, EC 3.2.1.55). Catalysed by alpha-L-arabinofuranosidase: L1999_24105, L1999_24115, L1999_27425.
- Lactose <=> alpha-D-Glucose + D-Galactose. Lactose + H2O <=> alpha-D-Glucose + D-Galactose (R01678, EC 3.2.1.23). Catalysed by beta-galactosidase: L1999_01510, L1999_06595, L1999_07065, L1999_17110, L1999_17150, L1999_17360, L1999_18000, L1999_18020, L1999_26930, L1999_29070; evolved beta-galactosidase subunit alpha: L1999_14560.
- Raffinose <=> Sucrose. Raffinose + H2O <=> D-Galactose + Sucrose (R01103, EC 3.2.1.22). Catalysed by alpha-galactosidase: L1999_09425, L1999_14290; alpha-galactosidase: L1999_02815, L1999_04035, L1999_10825, L1999_24505, L1999_26925.
- Raffinose <=> Melibiose. Raffinose + H2O <=> Melibiose + D-Fructose (R02410, EC 3.2.1.26). Catalysed by beta-fructofuranosidase: L1999_03185.
- Melibiose <=> D-Glucose. Melibiose + H2O <=> D-Galactose + D-Glucose (R01101, EC 3.2.1.22). Catalysed by alpha-galactosidase: L1999_09425, L1999_14290; alpha-galactosidase: L1999_02815, L1999_04035, L1999_10825, L1999_24505, L1999_26925.
- Stachyose <=> D-Gal alpha 1->6D-Gal alpha 1->6D-Glucose. Stachyose + H2O <=> D-Gal alpha 1->6D-Gal alpha 1->6D-Glucose + D-Fructose (R03635, EC 3.2.1.26). Catalysed by beta-fructofuranosidase: L1999_03185.
- D-Gal alpha 1->6D-Gal alpha 1->6D-Glucose <=> D-Galactose. D-Gal alpha 1->6D-Gal alpha 1->6D-Glucose + H2O <=> D-Galactose + Melibiose (R05549, EC 3.2.1.22). Catalysed by alpha-galactosidase: L1999_09425, L1999_14290; alpha-galactosidase: L1999_02815, L1999_04035, L1999_10825, L1999_24505, L1999_26925.
- Raffinose <=> Stachyose. Stachyose + H2O <=> Raffinose + D-Galactose (R03634, EC 3.2.1.22). Catalysed by alpha-galactosidase: L1999_09425, L1999_14290; alpha-galactosidase: L1999_02815, L1999_04035, L1999_10825, L1999_24505, L1999_26925.
- sn-Glycerol 3-phosphate <=> Glycerone phosphate. sn-Glycerol 3-phosphate + NAD+ <=> Glycerone phosphate + NADH + H+ (R00842, EC 1.1.1.94). Catalysed by glycerol-3-phosphate dehydrogenase (NAD(P)+): L1999_20635.
- sn-Glycerol 3-phosphate <=> Glycerone phosphate. sn-Glycerol 3-phosphate + NADP+ <=> Glycerone phosphate + NADPH + H+ (R00844, EC 1.1.1.94). Catalysed by glycerol-3-phosphate dehydrogenase (NAD(P)+): L1999_20635.
- sn-Glycerol 3-phosphate <=> Glycerol. ATP + Glycerol <=> ADP + sn-Glycerol 3-phosphate (R00847, EC 2.7.1.30). Catalysed by glycerol kinase: glpK (L1999_01105), glpK (L1999_07290), glpK (L1999_07730).
- sn-Glycerol 3-phosphate <=> Glycerone phosphate. sn-Glycerol 3-phosphate + FAD <=> Glycerone phosphate + FADH2 (R00848, EC 1.1.5.3). Catalysed by glycerol-3-phosphate dehydrogenase: L1999_01110, L1999_07735.
- sn-Glycerol 3-phosphate <=> 1-Acyl-sn-glycerol 3-phosphate. Acyl phosphate + sn-Glycerol 3-phosphate <=> 1-Acyl-sn-glycerol 3-phosphate + Orthophosphate (R12241, EC 2.3.1.275). Catalysed by acyl phosphate:glycerol-3-phosphate acyltransferase: plsY (L1999_02365), plsY (L1999_15460).
- 1,2-Diacyl-sn-glycerol <=> Phosphatidate. ATP + 1,2-Diacyl-sn-glycerol <=> ADP + Phosphatidate (R02240, EC 2.7.1.107). Catalysed by diacylglycerol kinase (ATP): L1999_02395.
- 1,2-Diacyl-sn-glycerol <=> 3-D-Glucosyl-1,2-diacylglycerol. UDP-glucose + 1,2-Diacyl-sn-glycerol <=> UDP + 3-D-Glucosyl-1,2-diacylglycerol (R02689, EC 2.4.1.315). Catalysed by processive 1,2-diacylglycerol beta-glucosyltransferase: L1999_11530, L1999_14955.
- 3-D-Glucosyl-1,2-diacylglycerol <=> Diglucosyldiacylglycerol. 3-D-Glucosyl-1,2-diacylglycerol + UDP-glucose <=> Diglucosyldiacylglycerol + UDP (R04377, EC 2.4.1.315). Catalysed by processive 1,2-diacylglycerol beta-glucosyltransferase: L1999_11530, L1999_14955.
- Diglucosyldiacylglycerol <=> Glycerophosphoglycoglycerolipid. Phosphatidylglycerol + Diglucosyldiacylglycerol <=> 1,2-Diacyl-sn-glycerol + Glycerophosphoglycoglycerolipid (R05081, EC 2.7.8.20). Catalysed by lipoteichoic acid synthase: L1999_11185, L1999_11540, L1999_19215.
- alpha-Kojibiosyldiacylglycerol <=> Glycerophosphoglycoglycerolipid. Phosphatidylglycerol + alpha-Kojibiosyldiacylglycerol <=> 1,2-Diacyl-sn-glycerol + Glycerophosphoglycoglycerolipid (R10849, EC 2.7.8.20). Catalysed by lipoteichoic acid synthase: L1999_11185, L1999_11540, L1999_19215.
- N-Acetyl-D-glucosamine 6-phosphate <=> D-Glucosamine 6-phosphate. N-Acetyl-D-glucosamine 6-phosphate + H2O <=> D-Glucosamine 6-phosphate + Acetate (R02059, EC 3.5.1.25). Catalysed by N-acetylglucosamine-6-phosphate deacetylase: nagA (L1999_29135).
- N-Acetyl-D-glucosamine 6-phosphate <=> N-Acetyl-D-mannosamine 6-phosphate (R02087, EC 5.1.3.9). Catalysed by N-acylglucosamine-6-phosphate 2-epimerase: L1999_13975, L1999_14080.
- Lactosylceramide <=> Globotriaosylceramide. H2O + Globotriaosylceramide <=> D-Galactose + Lactosylceramide (R05961, EC 3.2.1.22). Catalysed by alpha-galactosidase: L1999_09425, L1999_14290; alpha-galactosidase: L1999_02815, L1999_04035, L1999_10825, L1999_24505, L1999_26925.
- Globotriaosylceramide <=> Globoside. H2O + Globoside <=> N-Acetyl-D-galactosamine + Globotriaosylceramide (R05963, EC 3.2.1.52). Catalysed by hexosaminidase: L1999_27330.
- GM3 <=> GM2. GM2 + H2O <=> GM3 + N-Acetyl-D-galactosamine (R06004, EC 3.2.1.52). Catalysed by hexosaminidase: L1999_27330.
- 4-(4-Deoxy-alpha-D-gluc-4-enuronosyl)-D-galacturonate <=> 5-Dehydro-4-deoxy-D-glucuronate. 4-(4-Deoxy-alpha-D-gluc-4-enuronosyl)-D-galacturonate <=> 2 5-Dehydro-4-deoxy-D-glucuronate (R04382, EC 4.2.2.6). Catalysed by oligogalacturonide lyase: L1999_06605.
- 5-Dehydro-4-deoxy-D-glucuronate <=> (4S)-4,6-Dihydroxy-2,5-dioxohexanoate (R04383, EC 5.3.1.17). Catalysed by 4-deoxy-L-threo-5-hexosulose-uronate ketol-isomerase: kduI (L1999_06550), kduI (L1999_24050), kduI (L1999_27420).
- Digalacturonate <=> 4-Deoxy-L-threo-hex-4-enopyranuronate. Digalacturonate <=> 4-Deoxy-L-threo-hex-4-enopyranuronate + D-Galacturonate (R13198, EC 4.2.2.6). Catalysed by oligogalacturonide lyase: L1999_06605.
- 4-Deoxy-L-threo-hex-4-enopyranuronate <=> 5-Dehydro-4-deoxy-D-glucuronate (R13196, EC 4.2.99.25). Catalysed by unsaturated pyranuronate lyase: L1999_01500.
- CDP-diacylglycerol <=> Phosphatidylglycerophosphate. CDP-diacylglycerol + sn-Glycerol 3-phosphate <=> CMP + Phosphatidylglycerophosphate (R01801, EC 2.7.8.5). Catalysed by CDP-diacylglycerol---glycerol-3-phosphate 3-phosphatidyltransferase: pgsA (L1999_08865).
- Phosphatidylglycerophosphate <=> Phosphatidylglycerol. Phosphatidylglycerophosphate + H2O <=> Phosphatidylglycerol + Orthophosphate (R02029, EC 3.1.3.27). Catalysed by phosphatidylglycerophosphatase B: L1999_11610, L1999_14505.
- Cardiolipin <=> Phosphatidylglycerol. 2 Phosphatidylglycerol <=> Cardiolipin + Glycerol (R07390, EC 2.7.8.-). Catalysed by cardiolipin synthase A/B: cls (L1999_06380), cls (L1999_28305), cls (L1999_28695).
- D-Glucose 6-phosphate <=> D-Glucose. ATP + D-Glucose <=> ADP + D-Glucose 6-phosphate (R00299, EC 2.7.1.2). Catalysed by glucokinase: L1999_10960.
- D-Glucose 6-phosphate <=> D-Fructose 6-phosphate (R00771, EC 5.3.1.9). Catalysed by glucose-6-phosphate isomerase: L1999_24895.
- Lactosylceramide <=> Glucosylceramide. Lactosylceramide + H2O <=> Glucosylceramide + D-Galactose (R03355, EC 3.2.1.23). Catalysed by beta-galactosidase: L1999_01510, L1999_06595, L1999_07065, L1999_17110, L1999_17150, L1999_17360, L1999_18000, L1999_18020, L1999_26930, L1999_29070.
- Lactosylceramide sulfate <=> Gangliotriaosylceramide-II3 sulfate. Gangliotriaosylceramide-II3 sulfate + H2O <=> Lactosylceramide sulfate + N-Acetyl-D-galactosamine (R12963, EC 3.2.1.52). Catalysed by hexosaminidase: L1999_27330.
- Cys-Gly <=> Glycine + L-Cysteine. Cys-Gly + H2O <=> L-Cysteine + Glycine (R00899, EC 3.4.11.1). Catalysed by leucyl aminopeptidase: L1999_24975.
- R-S-Cysteinylglycine <=> S-Substituted L-cysteine. R-S-Cysteinylglycine + H2O <=> S-Substituted L-cysteine + Glycine (R04951, EC 3.4.11.1). Catalysed by leucyl aminopeptidase: L1999_24975.
- Glutathione disulfide <=> Glutathione. Hydrogen peroxide + 2 Glutathione <=> Glutathione disulfide + 2 H2O (R00274, EC 1.11.1.9). Catalysed by glutathione peroxidase: L1999_26350.
- Nitroalkane <=> Nitrite. Ethylnitronate + Oxygen + Reduced FMN <=> Acetaldehyde + Nitrite + FMN + H2O (R00025, EC 1.13.12.16). Catalysed by nitronate monooxygenase: L1999_15570, L1999_16895, L1999_27085.
- Peptide <=> L-Proline. Peptide + H2O <=> L-Proline + Peptide (R00135, EC 3.4.11.5). Catalysed by proline iminopeptidase: L1999_15895.
- (R)-Malate <=> Pyruvate. (R)-Malate + NAD+ <=> Pyruvate + CO2 + NADH + H+ (R00215, EC 1.1.1.83). Catalysed by tartrate dehydrogenase/decarboxylase / D-malate dehydrogenase: L1999_01790.
- 4-Carboxy-4-hydroxy-2-oxoadipate <=> Oxaloacetate. 4-Carboxy-4-hydroxy-2-oxoadipate <=> Oxaloacetate + Pyruvate (R00350, EC 4.1.3.17). Catalysed by 4-hydroxy-4-methyl-2-oxoglutarate aldolase: L1999_06955.
- 4-Hydroxy-2-oxoglutarate <=> Glyoxylate. 4-Hydroxy-2-oxoglutarate <=> Pyruvate + Glyoxylate (R00470, EC 4.1.3.42). Catalysed by 2-dehydro-3-deoxyphosphogluconate aldolase / (4S)-4-hydroxy-2-oxoglutarate aldolase: L1999_03735, L1999_07205, L1999_29155.
- L-Asparagine <=> L-Aspartate. L-Asparagine + H2O <=> L-Aspartate + Ammonia (R00485, EC 3.5.1.1). Catalysed by L-asparaginase: L1999_20695, L1999_27180.
- L-Asparagine <=> L-Aspartate. ATP + L-Aspartate + L-Glutamine + H2O <=> AMP + Diphosphate + L-Asparagine + L-Glutamate (R00578, EC 6.3.5.4). Catalysed by asparagine synthase (glutamine-hydrolysing): asnB (L1999_06145), asnB (L1999_23540), asnB (L1999_24600).
- ITP <=> IDP. ITP + H2O <=> IDP + Orthophosphate (R00719, EC 3.6.1.73). Catalysed by inosine/xanthosine triphosphatase: L1999_23370.
- ITP <=> IMP. ITP + H2O <=> IMP + Diphosphate (R00720, EC 3.6.1.66). Catalysed by XTP/dITP diphosphohydrolase: L1999_22735.
- ITP <=> IDP. ATP + IDP <=> ADP + ITP (R00722, EC 2.7.4.6). Catalysed by nucleoside-diphosphate kinase: ndk.
- Ethanol <=> Acetaldehyde. Ethanol + NADP+ <=> Acetaldehyde + NADPH + H+ (R00746, EC 1.1.1.2). Catalysed by alcohol dehydrogenase (NADP+): L1999_17575.
- Ethanol <=> Acetaldehyde. Ethanol + NAD+ <=> Acetaldehyde + NADH + H+ (R00754, EC 1.1.1.1). Catalysed by S-(hydroxymethyl)glutathione dehydrogenase / alcohol dehydrogenase: L1999_13995, L1999_26740; acetaldehyde dehydrogenase / alcohol dehydrogenase: adhE.
- D-Ribose <=> D-Ribose 5-phosphate. ATP + D-Ribose <=> ADP + D-Ribose 5-phosphate (R01051, EC 2.7.1.15). Catalysed by ribokinase: rbsK (L1999_26745).
- ADP-ribose <=> D-Ribose 5-phosphate. ADP-ribose + H2O <=> AMP + D-Ribose 5-phosphate (R01054, EC 3.6.1.13, 3.6.1.-). Catalysed by ADP-ribose diphosphatase: L1999_20965.
- Butanal <=> Butanoyl-CoA. Butanal + CoA + NAD+ <=> Butanoyl-CoA + NADH + H+ (R01172, EC 1.2.1.10). Catalysed by acetaldehyde dehydrogenase / alcohol dehydrogenase: adhE; acetaldehyde dehydrogenase: L1999_04970, L1999_17450.
- Butanoylphosphate <=> Butanoyl-CoA. Butanoyl-CoA + Orthophosphate <=> CoA + Butanoylphosphate (R01174, EC 2.3.1.19). Catalysed by phosphate butyryltransferase: yqiS (L1999_21165).
- O-Acetyl-L-homoserine <=> L-Homocysteine. O-Acetyl-L-homoserine + Hydrogen sulfide <=> L-Homocysteine + Acetate (R01287, EC 2.5.1.49). Catalysed by O-acetylhomoserine (thiol)-lyase: L1999_25155.
- 2-Oxosuccinamate <=> Oxaloacetate. 2-Oxosuccinamate + H2O <=> Oxaloacetate + Ammonia (R00348, EC 3.5.1.3). Catalysed by omega-amidase: L1999_07640.
- Acyl-[acyl-carrier protein] <=> trans-2,3-Dehydroacyl-[acyl-carrier protein]. Acyl-[acyl-carrier protein] + NADP+ <=> trans-2,3-Dehydroacyl-[acyl-carrier protein] + NADPH + H+ (R01404, EC 1.3.1.10, 1.3.1.104). Catalysed by enoyl-[acyl-carrier protein] reductase I: fabI; enoyl-[acyl-carrier protein] reductase III: fabL.
- 1,4-beta-D-Xylan <=> D-Xylose. D-Xylose + 1,4-beta-D-Xylan <=> 1,4-beta-D-Xylan + H2O (R01433, EC 3.2.1.37). Catalysed by xylan 1,4-beta-xylosidase: L1999_07100, L1999_07135, L1999_10995, L1999_24280; xylan 1,4-beta-xylosidase: L1999_24445.
- 2-Dehydro-3-deoxy-D-xylonate <=> Pyruvate. 2-Dehydro-3-deoxy-D-xylonate <=> Pyruvate + Glycolaldehyde (R01782, EC 4.1.2.28). Catalysed by 2-dehydro-3-deoxy-D-pentonate aldolase: L1999_26485.
- 2-Dehydro-3-deoxy-D-xylonate <=> 2,5-Dioxopentanoate. 2-Dehydro-3-deoxy-D-xylonate <=> 2,5-Dioxopentanoate + H2O (R09186, EC 4.2.1.141). Catalysed by 2-dehydro-3-deoxy-D-arabinonate dehydratase: L1999_24200.
- D-Xylose <=> D-Xylulose (R01432, EC 5.3.1.5). Catalysed by xylose isomerase: xylA.
- D-Xylose <=> Xylitol. Xylitol + Oxygen <=> D-Xylose + Hydrogen peroxide (R07152, EC 1.1.3.41). Catalysed by alditol oxidase: L1999_13670.
- Cob(I)alamin <=> Cobamide coenzyme. ATP + Cob(I)alamin <=> Triphosphate + Cobamide coenzyme (R01492, EC 2.5.1.17). Catalysed by cob(I)alamin adenosyltransferase: L1999_05245, L1999_09780.
- Deoxycytidine <=> dCMP. dCMP + H2O <=> Deoxycytidine + Orthophosphate (R01664, EC 3.1.3.5). Catalysed by 2',3'-cyclic-nucleotide 2'-phosphodiesterase / 3'-nucleotidase / 5'-nucleotidase: L1999_25650.
- Butanoylphosphate <=> Butanoic acid. ATP + Butanoic acid <=> ADP + Butanoylphosphate (R01688, EC 2.7.2.7). Catalysed by butyrate kinase: buk (L1999_21155).
- Butanoic acid <=> Butanoyl-CoA. Butanoyl-CoA + Acetate <=> Butanoic acid + Acetyl-CoA (R01179, EC 2.8.3.8). Catalysed by acetate CoA/acetoacetate CoA-transferase alpha subunit: atoD, L1999_19705; acetate CoA/acetoacetate CoA-transferase beta subunit: L1999_02725, L1999_19700.
- (R)-S-Lactoylglutathione <=> (R)-Lactate. (R)-S-Lactoylglutathione + H2O <=> Glutathione + (R)-Lactate (R01736, EC 3.1.2.6). Catalysed by hydroxyacylglutathione hydrolase: L1999_21515.
- 2-Keto-D-gluconic acid <=> D-Gluconic acid. D-Gluconic acid + NADP+ <=> 2-Keto-D-gluconic acid + NADPH + H+ (R01739, EC 1.1.1.215). Catalysed by glyoxylate/hydroxypyruvate/2-ketogluconate reductase: L1999_16450.
- 2-Keto-D-gluconic acid <=> D-Gluconic acid. D-Gluconic acid + FAD <=> 2-Keto-D-gluconic acid + FADH2 (R01741, EC 1.1.99.3). Catalysed by gluconate 2-dehydrogenase alpha chain: L1999_27200; gluconate 2-dehydrogenase gamma chain: L1999_27195.
- O-Acetyl-L-homoserine <=> L-Homoserine. Acetyl-CoA + L-Homoserine <=> CoA + O-Acetyl-L-homoserine (R01776, EC 2.3.1.31). Catalysed by homoserine O-succinyltransferase/O-acetyltransferase: metA.
- O-Acetyl-L-homoserine <=> L-Homocysteine. O-Acetyl-L-homoserine + Thiosulfate + Thioredoxin + H+ <=> L-Homocysteine + Sulfite + Thioredoxin disulfide + Acetate (R02026). Catalysed by cystathionine gamma-synthase: L1999_24735; O-acetylhomoserine (thiol)-lyase: L1999_25155.
- Imidazole-4-acetaldehyde <=> Imidazole-4-acetate. Imidazole-4-acetaldehyde + NAD+ + H2O <=> Imidazole-4-acetate + NADH + H+ (R04065, EC 1.2.1.3). Catalysed by aldehyde dehydrogenase (NAD+): L1999_11870, L1999_13225, L1999_16210.
- N-Methylhistamine <=> Methylimidazole acetaldehyde. N-Methylhistamine + H2O + Oxygen <=> Methylimidazole acetaldehyde + Ammonia + Hydrogen peroxide (R04674, EC 1.4.3.4). Catalysed by monoamine oxidase: L1999_14695.
- D-Mannitol 1-phosphate <=> D-Fructose 6-phosphate. D-Mannitol 1-phosphate + NAD+ <=> D-Fructose 6-phosphate + NADH + H+ (R00758, EC 1.1.1.17). Catalysed by mannitol-1-phosphate 5-dehydrogenase: L1999_01090.
- (S)-Lactaldehyde <=> Methylglyoxal. (S)-Lactaldehyde + NADP+ <=> Methylglyoxal + NADPH + H+ (R02260, EC 1.1.1.283). Catalysed by methylglyoxal/glyoxal reductase: L1999_02825, L1999_03740, L1999_16495, L1999_29100.
- (S)-Lactaldehyde <=> Methylglyoxal. (S)-Lactaldehyde + NAD+ <=> Methylglyoxal + NADH + H+ (R10715, EC 1.1.1.6). Catalysed by glycerol dehydrogenase: L1999_18515.
- Nicotinamide-beta-riboside <=> Nicotinamide. Nicotinamide-beta-riboside + Orthophosphate <=> Nicotinamide + alpha-D-Ribose 1-phosphate (R02294, EC 2.4.2.1). Catalysed by purine-nucleoside phosphorylase: L1999_20930; purine-nucleoside phosphorylase: deoD.
- Nicotinamide-beta-riboside <=> Nicotinamide D-ribonucleotide. Nicotinamide D-ribonucleotide + H2O <=> Nicotinamide-beta-riboside + Orthophosphate (R02323, EC 3.1.3.5). Catalysed by 2',3'-cyclic-nucleotide 2'-phosphodiesterase / 3'-nucleotidase / 5'-nucleotidase: L1999_25650.
- Nicotinamide D-ribonucleotide <=> NAD+. ATP + Nicotinamide D-ribonucleotide <=> Diphosphate + NAD+ (R00137, EC 2.7.7.18). Catalysed by nicotinate-nucleotide adenylyltransferase: L1999_22035.
- L-Rhamnose <=> L-Rhamnulose (R02437, EC 5.3.1.14). Catalysed by L-rhamnose isomerase: rhaA (L1999_07035).
- L-Rhamnulose <=> L-Rhamnulose 1-phosphate. ATP + L-Rhamnulose <=> ADP + L-Rhamnulose 1-phosphate (R03014, EC 2.7.1.5). Catalysed by rhamnulokinase: rhaB.
